One subsystem of tarmodel (hongzhonglu/AlphaGEM), a genome-scale metabolic model of an organism or community that the file does not name: 88 reactions and 18 genes.

1. IPS phospholipase C, EC 3.1.4.-
   H2O + mannosylinositol phosphorylceramide A (C24) → ceramide-1 (C24) + mannose-1D-myo-inositol 1-phosphate  (er)
   Genes: A0A1D8PT33
   Evidence: PMID 11006294, 18296751

2. ceramide-1 hydroxylase (24C), EC 1.-.-.-
   ceramide-1 (C24) + H+ + NADPH + oxygen → ceramide-2 (C24) + H2O + NADP(+)  (er)
   Genes: Q5A0J3
   Evidence: PMID 18296751, 9368039
   MetaNetX MNXR126673

3. ceramide-3 synthase (24C), EC 1.-.-.-
   ceramide-2 (C24) + H+ + NADPH + oxygen → ceramide-3 (C24) + H2O + NADP(+)  (er)
   Genes: Q5A668
   Evidence: PMID 18296751, 9368039
   MetaNetX MNXR126670

4. ceramide-4 synthase (24C), EC 1.-.-.-
   ceramide-3 (C24) + H+ + NADPH + oxygen → ceramide-4 (C24) + H2O + NADP(+)  (er)
   Genes: Q5A668
   Evidence: PMID 18296751, 9368039
   MetaNetX MNXR126672

5. dihydroceramidase, EC 3.5.1.-
   ceramide-2 (C24) + H2O → lignoceric acid + phytosphingosine  (er)
   Genes: Q5A0Z2
   Evidence: PMID 10900202, 18296751
   MetaNetX MNXR126696
   Note: model.S(611,299) curated (PR #222)

6. dihydroceramidase, EC 3.5.1.-
   lignoceric acid + sphinganine ⇌ ceramide-1 (C24) + H2O  (er)
   Genes: Q5A0Z2
   Evidence: PMID 10900202, 18296751
   MetaNetX MNXR126695
   Note: model.S(611,297) curated (PR #222)

7. ceramide-1 hydroxylase (24C), EC 1.-.-.-
   ceramide-1 (C24) + H+ + NADPH + oxygen → ceramide-2' (C24) + H2O + NADP(+)  (er)
   Genes: Q5A668
   Evidence: PMID 18296751, 9368039
   MetaNetX MNXR126668

8. phytoceramidase, EC 3.5.1.-
   lignoceric acid + phytosphingosine → ceramide-2 (C24) + H2O  (er)
   Genes: Q5A0Z2
   Evidence: PMID 10702247, 18296751
   MetaNetX MNXR126696
   Note: model.S(611,708) curated (PR #222)

9. sphingolipid long chain base kinase (phytosphingosine), EC 2.7.1.91
   ATP + phytosphingosine → ADP + H+ + phytosphingosine 1-phosphate  (er)
   Genes: Q5A3L3
   Evidence: PMID 18296751, 9677363
   MetaNetX MNXR104440

10. Phytosphingosine phosphate lyase, EC 4.1.2.27
   phytosphingosine 1-phosphate → 2-hydroxyhexadecanal + O-phosphoethanolamine  (er)
   Genes: A0A1D8PJQ9
   Evidence: PMID 18296751, 9334171
   MetaNetX MNXR103262

11. sphingoid base-phosphate phosphatase (phytosphingosine 1-phosphate), EC 3.1.3.-
   H2O + phytosphingosine 1-phosphate → phosphate + phytosphingosine  (er)
   Genes: Q5A905
   Evidence: PMID 18296751, 9353337, 9419344
   MetaNetX MNXR104281

12. ceramide-2 synthase (24C), EC 2.3.1.24
   phytosphingosine + tetracosanoyl-CoA → ceramide-2 (C24) + CoA + H+  (er)
   Genes: Q5A879 and Q5A879
   Evidence: PMID 11387200, 15692566, 18296751
   MetaNetX MNXR126660

13. ceramide-2 synthase (26C), EC 2.3.1.24
   hexacosanoyl-CoA + phytosphingosine → ceramide-2 (C26) + CoA + H+  (er)
   Genes: Q5A879 and Q5A879
   Evidence: PMID 11387200, 15692566, 18296751
   KEGG R06527; MetaNetX MNXR126618
   Note: MetaNetX ID curated (PR #220) | alternative MetaNetX ID MNXR110323 (PR #220)

14. ceramide-3 synthase (26C), EC 1.-.-.-
   ceramide-2 (C26) + H+ + NADPH + oxygen → ceramide-3 (C26) + H2O + NADP(+)  (er)
   Genes: Q5A668
   Evidence: PMID 18296751, 9368039
   MetaNetX MNXR126669

15. ceramide-4 synthase (26C), EC 1.-.-.-
   ceramide-3 (C26) + H+ + NADPH + oxygen → ceramide-4 (C26) + H2O + NADP(+)  (er)
   Genes: Q5A668
   Evidence: PMID 18296751, 9368039
   MetaNetX MNXR126671

16. dihydroceramidase, EC 3.5.1.-
   ceramide-2 (C26) + H2O → cerotic acid + phytosphingosine  (er)
   Genes: Q5A0Z2
   Evidence: PMID 10900202, 18296751
   MetaNetX MNXR126694
   Note: model.S(611,300) curated (PR #222)

17. dihydroceramidase, EC 3.5.1.-
   cerotic acid + sphinganine ⇌ ceramide-1 (C26) + H2O  (er)
   Genes: Q5A0Z2
   Evidence: PMID 10900202, 18296751
   Note: model.S(611,298) curated (PR #222)

18. ceramide-1 hydroxylase (26C), EC 1.-.-.-
   ceramide-1 (C26) + H+ + NADPH + oxygen → ceramide-2 (C26) + H2O + NADP(+)  (er)
   Genes: Q5A0J3
   Evidence: PMID 18296751, 9368039
   MetaNetX MNXR126661

19. ceramide-1 hydroxylase (26C), EC 1.-.-.-
   ceramide-1 (C26) + H+ + NADPH + oxygen → ceramide-2' (C26) + H2O + NADP(+)  (er)
   Genes: Q5A668
   Evidence: PMID 18296751, 9368039
   MetaNetX MNXR126662

20. IPS phospholipase C, EC 3.1.4.-
   H2O + mannosylinositol phosphorylceramide A (C26) → ceramide-1 (C26) + mannose-1D-myo-inositol 1-phosphate  (er)
   Genes: A0A1D8PT33
   Evidence: PMID 11006294, 18296751

21. IPS phospholipase C, EC 3.1.4.-
   H2O + mannosylinositol phosphorylceramide B' (C24) → ceramide-2' (C24) + mannose-1D-myo-inositol 1-phosphate  (er)
   Genes: A0A1D8PT33
   Evidence: PMID 11006294, 18296751

22. IPS phospholipase C, EC 3.1.4.-
   H2O + mannosylinositol phosphorylceramide B' (C26) → ceramide-2' (C26) + mannose-1D-myo-inositol 1-phosphate  (er)
   Genes: A0A1D8PT33
   Evidence: PMID 11006294, 18296751

23. IPS phospholipase C, EC 3.1.4.-
   H2O + mannosylinositol phosphorylceramide B (C24) → ceramide-2 (C24) + mannose-1D-myo-inositol 1-phosphate  (er)
   Genes: A0A1D8PT33
   Evidence: PMID 11006294, 18296751

24. IPS phospholipase C, EC 3.1.4.-
   H2O + mannosylinositol phosphorylceramide B (C26) → ceramide-2 (C26) + mannose-1D-myo-inositol 1-phosphate  (er)
   Genes: A0A1D8PT33
   Evidence: PMID 11006294, 18296751

25. IPS phospholipase C, EC 3.1.4.-
   H2O + mannosylinositol phosphorylceramide C (C24) → ceramide-3 (C24) + mannose-1D-myo-inositol 1-phosphate  (er)
   Genes: A0A1D8PT33
   Evidence: PMID 11006294, 18296751

26. IPS phospholipase C, EC 3.1.4.-
   H2O + mannosylinositol phosphorylceramide C (C26) → ceramide-3 (C26) + mannose-1D-myo-inositol 1-phosphate  (er)
   Genes: A0A1D8PT33
   Evidence: PMID 11006294, 18296751

27. IPS phospholipase C, EC 3.1.4.-
   H2O + mannosylinositol phosphorylceramide D (C24) → ceramide-4 (C24) + mannose-1D-myo-inositol 1-phosphate  (er)
   Genes: A0A1D8PT33
   Evidence: PMID 11006294, 18296751

28. IPS phospholipase C, EC 3.1.4.-
   H2O + mannosylinositol phosphorylceramide D (C26) → ceramide-4 (C26) + mannose-1D-myo-inositol 1-phosphate  (er)
   Genes: A0A1D8PT33
   Evidence: PMID 11006294, 18296751

29. IPS phospholipase C, EC 3.1.4.-
   H2O + inositol phosphomannosylinositol phosphoceramide A (C24) → ceramide-1 (C24) + mannose-(1D-myo-inositol 1-phosphate)2  (er)
   Genes: A0A1D8PT33
   Evidence: PMID 11006294, 18296751

30. IPS phospholipase C, EC 3.1.4.-
   H2O + inositol phosphomannosylinositol phosphoceramide A (C26) → ceramide-1 (C26) + mannose-(1D-myo-inositol 1-phosphate)2  (er)
   Genes: A0A1D8PT33
   Evidence: PMID 11006294, 18296751

31. IPS phospholipase C, EC 3.1.4.-
   H2O + inositol phosphomannosylinositol phosphoceramide B' (C24) → ceramide-2' (C24) + mannose-(1D-myo-inositol 1-phosphate)2  (er)
   Genes: A0A1D8PT33
   Evidence: PMID 11006294, 18296751

32. IPS phospholipase C, EC 3.1.4.-
   H2O + inositol phosphomannosylinositol phosphoceramide B' (C26) → ceramide-2' (C26) + mannose-(1D-myo-inositol 1-phosphate)2  (er)
   Genes: A0A1D8PT33
   Evidence: PMID 11006294, 18296751

33. IPS phospholipase C, EC 3.1.4.-
   H2O + inositol phosphomannosylinositol phosphoceramide B (C24) → ceramide-2 (C24) + mannose-(1D-myo-inositol 1-phosphate)2  (er)
   Genes: A0A1D8PT33
   Evidence: PMID 11006294, 18296751

34. IPS phospholipase C, EC 3.1.4.-
   H2O + inositol phosphomannosylinositol phosphoceramide B (C26) → ceramide-2 (C26) + mannose-(1D-myo-inositol 1-phosphate)2  (er)
   Genes: A0A1D8PT33
   Evidence: PMID 11006294, 18296751

35. IPS phospholipase C, EC 3.1.4.-
   H2O + inositol phosphomannosylinositol phosphoceramide C (C24) → ceramide-3 (C24) + mannose-(1D-myo-inositol 1-phosphate)2  (er)
   Genes: A0A1D8PT33
   Evidence: PMID 11006294, 18296751

36. IPS phospholipase C, EC 3.1.4.-
   H2O + inositol phosphomannosylinositol phosphoceramide C (C26) → ceramide-3 (C26) + mannose-(1D-myo-inositol 1-phosphate)2  (er)
   Genes: A0A1D8PT33
   Evidence: PMID 11006294, 18296751

37. IPS phospholipase C, EC 3.1.4.-
   H2O + inositol phosphomannosylinositol phosphoceramide D (C24) → ceramide-4 (C24) + mannose-(1D-myo-inositol 1-phosphate)2  (er)
   Genes: A0A1D8PT33
   Evidence: PMID 11006294, 18296751

38. IPS phospholipase C, EC 3.1.4.-
   H2O + inositol phosphomannosylinositol phosphoceramide D (C26) → ceramide-4 (C26) + mannose-(1D-myo-inositol 1-phosphate)2  (er)
   Genes: A0A1D8PT33
   Evidence: PMID 11006294, 18296751

39. IPS phospholipase C, EC 3.1.4.-
   H2O + inositol-P-ceramide A (C24) → 1D-myo-inositol 3-phosphate + ceramide-1 (C24) + 2 H+  (mitochondrion)
   Genes: A0A1D8PT33
   Evidence: PMID 17880915, 18296751
   Note: model.S(606,481) curated (PR #222)

40. IPS phospholipase C, EC 3.1.4.-
   H2O + inositol-P-ceramide A (C26) → 1D-myo-inositol 3-phosphate + ceramide-1 (C26) + 2 H+  (mitochondrion)
   Genes: A0A1D8PT33
   Evidence: PMID 17880915, 18296751
   Note: model.S(606,482) curated (PR #222)

41. IPS phospholipase C, EC 3.1.4.-
   H2O + inositol-P-ceramide B' (C24) → 1D-myo-inositol 3-phosphate + ceramide-2' (C24) + 2 H+  (mitochondrion)
   Genes: A0A1D8PT33
   Evidence: PMID 17880915, 18296751
   Note: model.S(606,483) curated (PR #222)

42. IPS phospholipase C, EC 3.1.4.-
   H2O + inositol-P-ceramide B' (C26) → 1D-myo-inositol 3-phosphate + ceramide-2' (C26) + 2 H+  (mitochondrion)
   Genes: A0A1D8PT33
   Evidence: PMID 17880915, 18296751
   Note: model.S(606,484) curated (PR #222)

43. IPS phospholipase C, EC 3.1.4.-
   H2O + inositol-P-ceramide B (C24) → 1D-myo-inositol 3-phosphate + ceramide-2 (C24) + 2 H+  (mitochondrion)
   Genes: A0A1D8PT33
   Evidence: PMID 17880915, 18296751
   Note: model.S(606,485) curated (PR #222)

44. IPS phospholipase C, EC 3.1.4.-
   H2O + inositol-P-ceramide B (C26) → 1D-myo-inositol 3-phosphate + ceramide-2 (C26) + 2 H+  (mitochondrion)
   Genes: A0A1D8PT33
   Evidence: PMID 17880915, 18296751
   Note: model.S(606,486) curated (PR #222)

45. IPS phospholipase C, EC 3.1.4.-
   H2O + inositol-P-ceramide C (C24) → 1D-myo-inositol 3-phosphate + ceramide-3 (C24) + 2 H+  (mitochondrion)
   Genes: A0A1D8PT33
   Evidence: PMID 17880915, 18296751
   Note: model.S(606,487) curated (PR #222)

46. IPS phospholipase C, EC 3.1.4.-
   H2O + inositol-P-ceramide C (C26) → 1D-myo-inositol 3-phosphate + ceramide-3 (C26) + 2 H+  (mitochondrion)
   Genes: A0A1D8PT33
   Evidence: PMID 17880915, 18296751
   Note: model.S(606,488) curated (PR #222)

47. IPS phospholipase C, EC 3.1.4.-
   H2O + inositol-P-ceramide D (C24) → 1D-myo-inositol 3-phosphate + ceramide-4 (C24) + 2 H+  (mitochondrion)
   Genes: A0A1D8PT33
   Evidence: PMID 17880915, 18296751
   Note: model.S(606,489) curated (PR #222)

48. IPS phospholipase C, EC 3.1.4.-
   H2O + inositol-P-ceramide D (C26) → 1D-myo-inositol 3-phosphate + ceramide-4 (C26) + 2 H+  (mitochondrion)
   Genes: A0A1D8PT33
   Evidence: PMID 17880915, 18296751
   Note: model.S(606,490) curated (PR #222)

49. IPS phospholipase C, EC 3.1.4.-
   H2O + mannosylinositol phosphorylceramide A (C24) → ceramide-1 (C24) + mannose-1D-myo-inositol 1-phosphate  (mitochondrion)
   Genes: A0A1D8PT33
   Evidence: PMID 17880915, 18296751

50. IPS phospholipase C, EC 3.1.4.-
   H2O + mannosylinositol phosphorylceramide A (C26) → ceramide-1 (C26) + mannose-1D-myo-inositol 1-phosphate  (mitochondrion)
   Genes: A0A1D8PT33
   Evidence: PMID 17880915, 18296751

51. IPS phospholipase C, EC 3.1.4.-
   H2O + mannosylinositol phosphorylceramide B' (C24) → ceramide-2' (C24) + mannose-1D-myo-inositol 1-phosphate  (mitochondrion)
   Genes: A0A1D8PT33
   Evidence: PMID 17880915, 18296751

52. IPS phospholipase C, EC 3.1.4.-
   H2O + mannosylinositol phosphorylceramide B' (C26) → ceramide-2' (C26) + mannose-1D-myo-inositol 1-phosphate  (mitochondrion)
   Genes: A0A1D8PT33
   Evidence: PMID 17880915, 18296751

53. IPS phospholipase C, EC 3.1.4.-
   H2O + mannosylinositol phosphorylceramide B (C24) → ceramide-2 (C24) + mannose-1D-myo-inositol 1-phosphate  (mitochondrion)
   Genes: A0A1D8PT33
   Evidence: PMID 17880915, 18296751

54. IPS phospholipase C, EC 3.1.4.-
   H2O + mannosylinositol phosphorylceramide B (C26) → ceramide-2 (C26) + mannose-1D-myo-inositol 1-phosphate  (mitochondrion)
   Genes: A0A1D8PT33
   Evidence: PMID 17880915, 18296751

55. IPS phospholipase C, EC 3.1.4.-
   H2O + mannosylinositol phosphorylceramide C (C24) → ceramide-3 (C24) + mannose-1D-myo-inositol 1-phosphate  (mitochondrion)
   Genes: A0A1D8PT33
   Evidence: PMID 17880915, 18296751

56. IPS phospholipase C, EC 3.1.4.-
   H2O + mannosylinositol phosphorylceramide C (C26) → ceramide-3 (C26) + mannose-1D-myo-inositol 1-phosphate  (mitochondrion)
   Genes: A0A1D8PT33
   Evidence: PMID 17880915, 18296751

57. IPS phospholipase C, EC 3.1.4.-
   H2O + mannosylinositol phosphorylceramide D (C24) → ceramide-4 (C24) + mannose-1D-myo-inositol 1-phosphate  (mitochondrion)
   Genes: A0A1D8PT33
   Evidence: PMID 17880915, 18296751

58. IPS phospholipase C, EC 3.1.4.-
   H2O + mannosylinositol phosphorylceramide D (C26) → ceramide-4 (C26) + mannose-1D-myo-inositol 1-phosphate  (mitochondrion)
   Genes: A0A1D8PT33
   Evidence: PMID 17880915, 18296751

59. IPS phospholipase C, EC 3.1.4.-
   H2O + inositol phosphomannosylinositol phosphoceramide A (C24) → ceramide-1 (C24) + mannose-(1D-myo-inositol 1-phosphate)2  (mitochondrion)
   Genes: A0A1D8PT33
   Evidence: PMID 17880915, 18296751

60. IPS phospholipase C, EC 3.1.4.-
   H2O + inositol phosphomannosylinositol phosphoceramide A (C26) → ceramide-1 (C26) + mannose-(1D-myo-inositol 1-phosphate)2  (mitochondrion)
   Genes: A0A1D8PT33
   Evidence: PMID 17880915, 18296751

61. IPS phospholipase C, EC 3.1.4.-
   H2O + inositol phosphomannosylinositol phosphoceramide B' (C24) → ceramide-2' (C24) + mannose-(1D-myo-inositol 1-phosphate)2  (mitochondrion)
   Genes: A0A1D8PT33
   Evidence: PMID 17880915, 18296751

62. IPS phospholipase C, EC 3.1.4.-
   H2O + inositol phosphomannosylinositol phosphoceramide B' (C26) → ceramide-2' (C26) + mannose-(1D-myo-inositol 1-phosphate)2  (mitochondrion)
   Genes: A0A1D8PT33
   Evidence: PMID 17880915, 18296751

63. IPS phospholipase C, EC 3.1.4.-
   H2O + inositol phosphomannosylinositol phosphoceramide B (C24) → ceramide-2 (C24) + mannose-(1D-myo-inositol 1-phosphate)2  (mitochondrion)
   Genes: A0A1D8PT33
   Evidence: PMID 17880915, 18296751

64. IPS phospholipase C, EC 3.1.4.-
   H2O + inositol phosphomannosylinositol phosphoceramide B (C26) → ceramide-2 (C26) + mannose-(1D-myo-inositol 1-phosphate)2  (mitochondrion)
   Genes: A0A1D8PT33
   Evidence: PMID 17880915, 18296751

65. IPS phospholipase C, EC 3.1.4.-
   H2O + inositol phosphomannosylinositol phosphoceramide C (C24) → ceramide-3 (C24) + mannose-(1D-myo-inositol 1-phosphate)2  (mitochondrion)
   Genes: A0A1D8PT33
   Evidence: PMID 17880915, 18296751

66. IPS phospholipase C, EC 3.1.4.-
   H2O + inositol phosphomannosylinositol phosphoceramide C (C26) → ceramide-3 (C26) + mannose-(1D-myo-inositol 1-phosphate)2  (mitochondrion)
   Genes: A0A1D8PT33
   Evidence: PMID 17880915, 18296751

67. IPS phospholipase C, EC 3.1.4.-
   H2O + inositol phosphomannosylinositol phosphoceramide D (C24) → ceramide-4 (C24) + mannose-(1D-myo-inositol 1-phosphate)2  (mitochondrion)
   Genes: A0A1D8PT33
   Evidence: PMID 17880915, 18296751

68. IPS phospholipase C, EC 3.1.4.-
   H2O + inositol phosphomannosylinositol phosphoceramide D (C26) → ceramide-4 (C26) + mannose-(1D-myo-inositol 1-phosphate)2  (mitochondrion)
   Genes: A0A1D8PT33
   Evidence: PMID 17880915, 18296751

69. IPS phospholipase C, EC 3.1.4.-
   H2O + inositol-P-ceramide A (C24) → 1D-myo-inositol 1-phosphate + ceramide-1 (C24) + 2 H+  (er)
   Genes: A0A1D8PT33
   Evidence: PMID 11006294, 18296751
   Note: model.S(602,511) curated (PR #222)

70. IPS phospholipase C, EC 3.1.4.-
   H2O + inositol-P-ceramide A (C26) → 1D-myo-inositol 1-phosphate + ceramide-1 (C26) + 2 H+  (er)
   Genes: A0A1D8PT33
   Evidence: PMID 11006294, 18296751
   Note: model.S(602,512) curated (PR #222)

71. IPS phospholipase C, EC 3.1.4.-
   H2O + inositol-P-ceramide B' (C24) → 1D-myo-inositol 1-phosphate + ceramide-2' (C24) + 2 H+  (er)
   Genes: A0A1D8PT33
   Evidence: PMID 11006294, 18296751
   Note: model.S(602,513) curated (PR #222)

72. IPS phospholipase C, EC 3.1.4.-
   H2O + inositol-P-ceramide B' (C26) → 1D-myo-inositol 1-phosphate + ceramide-2' (C26) + 2 H+  (er)
   Genes: A0A1D8PT33
   Evidence: PMID 11006294, 18296751
   Note: model.S(602,514) curated (PR #222)

73. IPS phospholipase C, EC 3.1.4.-
   H2O + inositol-P-ceramide B (C24) → 1D-myo-inositol 1-phosphate + ceramide-2 (C24) + 2 H+  (er)
   Genes: A0A1D8PT33
   Evidence: PMID 11006294, 18296751
   Note: model.S(602,515) curated (PR #222)

74. IPS phospholipase C, EC 3.1.4.-
   H2O + inositol-P-ceramide B (C26) → 1D-myo-inositol 1-phosphate + ceramide-2 (C26) + 2 H+  (er)
   Genes: A0A1D8PT33
   Evidence: PMID 11006294, 18296751
   Note: model.S(602,516) curated (PR #222)

75. IPS phospholipase C, EC 3.1.4.-
   H2O + inositol-P-ceramide C (C24) → 1D-myo-inositol 1-phosphate + ceramide-3 (C24) + 2 H+  (er)
   Genes: A0A1D8PT33
   Evidence: PMID 11006294, 18296751
   Note: model.S(602,517) curated (PR #222)

76. IPS phospholipase C, EC 3.1.4.-
   H2O + inositol-P-ceramide C (C26) → 1D-myo-inositol 1-phosphate + ceramide-3 (C26) + 2 H+  (er)
   Genes: A0A1D8PT33
   Evidence: PMID 11006294, 18296751
   Note: model.S(602,518) curated (PR #222)

77. IPS phospholipase C, EC 3.1.4.-
   H2O + inositol-P-ceramide D (C24) → 1D-myo-inositol 1-phosphate + ceramide-4 (C24) + 2 H+  (er)
   Genes: A0A1D8PT33
   Evidence: PMID 11006294, 18296751
   Note: model.S(602,519) curated (PR #222)

78. IPS phospholipase C, EC 3.1.4.-
   H2O + inositol-P-ceramide D (C26) → 1D-myo-inositol 1-phosphate + ceramide-4 (C26) + 2 H+  (er)
   Genes: A0A1D8PT33
   Evidence: PMID 11006294, 18296751
   Note: model.S(602,520) curated (PR #222)

79. 2-Propyn-1-al:NAD+ oxidoreductase, EC 1.2.1.3
   H2O + NAD + 2-Propynal ⇌ 2 H+ + NADH + Propynoate  (cytosol)
   Genes: Q5AH20 or A0A1D8PC76
   KEGG R02940; MetaNetX MNXR107839
   Note: added after new annotation (PR #142)

80. 3alpha,7alpha-Dihydroxy-5beta-cholestan-26-al:NAD+ oxidoreductase, EC 1.2.1.3
   H2O + NAD + 3alpha,7alpha-Dihydroxy-5beta-cholestan-26-al ⇌ 2 H+ + NADH + 3alpha,7alpha-Dihydroxy-5beta-cholestanate  (cytosol)
   Genes: Q5AH20 or A0A1D8PC76
   KEGG R04506; MetaNetX MNXR108934
   Note: added after new annotation (PR #142)

81. serine palmitotransferase, EC 2.3.1.50
   H+ + L-serine + palmitoyl-CoA → 3-ketosphinganine + CO2 + CoA  (er)
   Genes: Q5A8J7 and Q5A8J7 and A0A1D8PEV5 and A0A1D8PGI9 and Q5A325 and Q5AKV0 and Q5A7S3
   Evidence: PMID 10713067, 18296751, 2066332, 8058731
   KEGG R01281; MetaNetX MNXR104347
   Note: model.S(602,761) curated (PR #222)

82. 3-dehydrosphinganine reductase, EC 1.1.1.102
   3-ketosphinganine + H+ + NADPH → NADP(+) + sphinganine  (er)
   Genes: A0A1D8PCJ0 or Q59RQ2
   Evidence: PMID 18296751, 9804843
   KEGG R02978; MetaNetX MNXR94866
   Note: model.S(602,36) curated (PR #222)

83. phytosphingosine synthesis, EC 1.-.-.-
   H+ + NADPH + oxygen + sphinganine → H2O + NADP(+) + phytosphingosine  (er)
   Genes: Q5A0J3
   Evidence: PMID 18296751, 9368039
   KEGG R06525; MetaNetX MNXR103263
   Note: MetaNetX ID curated (PR #220) | alternative MetaNetX ID MNXR110321 (PR #220)

84. sphingolipid long chain base kinase (sphinganine), EC 2.7.1.91
   ATP + sphinganine → ADP + H+ + sphinganine 1-phosphate  (er)
   Genes: Q5A3L3
   Evidence: PMID 18296751, 9677363
   KEGG R02976; MetaNetX MNXR104439

85. sphinganine phosphate lyase, EC 4.1.2.27
   sphinganine 1-phosphate → hexadecanal + O-phosphoethanolamine  (er)
   Genes: A0A1D8PJQ9
   Evidence: PMID 18296751, 9334171
   KEGG R02464; MetaNetX MNXR104365

86. sphingoid base-phosphate phosphatase (sphinganine 1-phosphatase), EC 3.1.3.-
   H2O + sphinganine 1-phosphate → phosphate + sphinganine  (er)
   Genes: Q5A905
   Evidence: PMID 18296751, 9353337, 9419344
   KEGG R06520; MetaNetX MNXR104280

87. ceramide-1 synthase (24C), EC 2.3.1.24
   sphinganine + tetracosanoyl-CoA → ceramide-1 (C24) + CoA + H+  (er)
   Genes: Q5A879 and Q5A879
   Evidence: PMID 11387200, 15692566, 18296751
   MetaNetX MNXR126659

88. ceramide-1 synthase (26C), EC 2.3.1.24
   hexacosanoyl-CoA + sphinganine → ceramide-1 (C26) + CoA + H+  (er)
   Genes: Q5A879 and Q5A879
   Evidence: PMID 11387200, 15692566, 18296751
   KEGG R06517; MetaNetX MNXR126619
   Note: MetaNetX ID curated (PR #220) | alternative MetaNetX ID MNXR110315 (PR #220)

Genes: A0A1D8PCJ0, Q59RQ2, Q5A0J3, Q5A668, Q5A0Z2, A0A1D8PT33, A0A1D8PJQ9, Q5A905, Q5A3L3, Q5AH20, A0A1D8PC76, Q5A879, Q5A8J7, A0A1D8PEV5, A0A1D8PGI9, Q5A325, Q5AKV0, Q5A7S3

Subsystem: Sphingolipid metabolism